Phospholipid Biosynthesis CL(14:0/16:1(9Z)/19:0cycw7/14:0) (SMP0604499, PW643603)

Organism: Escherichia coli W
Category: Metabolite Pathway / Metabolic
Propagated by homology from PW001043

Summary:
Phospholipids are membrane components in E. coli. The major phospholipids of E. coli are phosphatidylethanolamine, phosphatidylglycerol, and cardiolipin. All phospholipids contain sn-glycerol-3-phosphate esterified with fatty acids at the sn-1 and sn-2 positions. The reaction starts from a glycerone phosphate (dihydroxyacetone phosphate) produced in glycolysis. The glycerone phosphate is transformed into an sn-glycerol 3-phosphate (glycerol 3 phosphate) by NADPH-driven glycerol-3-phosphate dehydrogenase. sn-Glycerol 3-phosphate is transformed to a 1-acyl-sn-glycerol 3-phosphate (lysophosphatidic acid). This can be achieved by an sn-glycerol-3-phosphate acyltransferase that interacts either with a long-chain acyl-CoA or with an acyl-[acp]. The 1-acyl-sn-glycerol 3-phosphate is transformed into a 1,2-diacyl-sn-glycerol 3-phosphate (phosphatidic acid) through a 1-acylglycerol-3-phosphate O-acyltransferase. This compound is then converted into a CPD-diacylglycerol through a CTP phosphatidate cytididyltransferase. CPD-diacylglycerol can be transformed either into an L-1-phosphatidylserine or an L-1-phosphatidylglycerol-phosphate through a phosphatidylserine synthase or a phosphatidylglycerophosphate synthase, respectively. The L-1-phosphatidylserine transforms into L-1-phosphatidylethanolamine through a phosphatidylserine decarboxylase. On the other hand, L-1-phosphatidylglycerol-phosphate gets transformed into an L-1-phosphatidyl-glycerol through a phosphatidylglycerophosphatase. These 2 products combine to produce a cardiolipin and an ethanolamine. The L-1 phosphatidyl-glycerol can also interact with cardiolipin synthase resulting in a glycerol and a cardiolipin.

References:
PMID 8041620, PMID 9278503, PMID 16738553, PMID 10074094, PMID 6251087, PMID 6997313, PMID 1557036, PMID 2995358, PMID 2002065, PMID 9205837, PMID 3042771, PMID 7610040, PMID 3003065, PMID 8195097, PMID 9097040, PMID 2846511, PMID 8940025